One subsystem of 480.345 (emmamglass/PATHGENN), a genome-scale metabolic model of Moraxella catarrhalis: 20 reactions and 29 genes.
The model file names no subsystems; reactions are grouped by the subsystem or pathway that their identifiers have in BiGG, VMH, KEGG or MetaCyc, so a group may be only a fragment of its pathway.
Identifiers like tbz:BK011_03200 are KEGG genes, often of other species, which seem to stand in for this genome's matching genes.

1. Itp:Oxaloacetate Carboxy-Lyase (Adding Itp; Phosphoenolpyruvate-Forming), EC 4.1.1.32
   Oxaloacetate + ITP → CO2 + Phosphoenolpyruvate + IDP  (cytosol)
   Genes: tbz:BK011_03200 or mcat:MC25239_00993

2. Gtp:Oxaloacetate Carboxy-Lyase (Adding Gtp;Phosphoenolpyruvate-Forming), EC 4.1.1.32
   Oxaloacetate + GTP ⇌ CO2 + GDP + Phosphoenolpyruvate  (cytosol)
   Genes: tbz:BK011_03200 or mcat:MC25239_00993

3. 14-3-2-protein, EC 4.2.1.11
   2-Phospho-D-glycerate ⇌ H2O + Phosphoenolpyruvate  (cytosol)
   Genes: mct:MCR_1317

4. DIHYDLIPACETRANS-RXN, EC 2.3.1.12
   Dihydrolipoamide + Acetyl-CoA ⇌ S-Acetyldihydrolipoamide + CoA  (cytosol)
   Genes: mcs:DR90_986

5. 2-(alpha-Hydroxyethyl)thiamine diphosphate:lipoamide, EC 1.2.4.1
   Lipoamide + 2-Hydroxyethyl-ThPP ⇌ TPP + S-Acetyldihydrolipoamide  (cytosol)
   Genes: mct:MCR_0892

6. pyruvate dehydrogenase E1 component alpha subunit, EC 1.2.4.1, 2.2.1.6, 4.1.1.1
   TPP + Pyruvate + H+ → 2-Hydroxyethyl-ThPP + CO2  (cytosol)
   Genes: mct:MCR_0892 or rub:GBA63_11955 or mct:MCR_1547 or mct:MCR_1548

7. Phosphoglucomutase, EC 5.4.2.2, 5.4.2.5
   Glucose-1-phosphate ⇌ D-glucose-6-phosphate  (cytosol)
   Genes: stur:STURON_00823

8. Glucose-6-Phosphate Isomerase, EC 5.1.3.15, 5.3.1.9
   D-glucose-6-phosphate ⇌ beta-D-Glucose 6-phosphate  (cytosol)
   Genes: psuw:WQ53_08320 or sacz:AOT14_00440 or mcat:MC25239_01721

9. Glucose-6-Phosphate Isomerase, EC 5.3.1.9
   beta-D-Glucose 6-phosphate ⇌ D-fructose-6-phosphate  (cytosol)
   Genes: mcat:MC25239_01721

10. Enzyme N6-(Dihydrolipoyl)Lysine:Nad+ Oxidoreductase; Dihydrolipoyl Dehydrogenase, EC 1.8.1.4
   Dihydrolipoamide-E + NAD ⇌ Enzyme N6-(lipoyl)lysine + NADH + H+  (cytosol)
   Genes: lte:JMUB4039_0651 or mct:MCR_0073

11. ALCOHOL-DEHYDROG-RXN, EC 1.1.1.1, 1.1.1.71
   Ethanol + NAD ⇌ NADH + H+ + Acetaldehyde  (cytosol)
   Genes: bmu:Bmul_5179 or mct:MCR_0444 or ptb:DER53_04130

12. Aldehyde Dehydrogenase, Putative / Antiquitin, Putative, EC 1.2.1.3, 1.2.1.4, 1.2.1.5
   H2O + NADP + Acetaldehyde ⇌ NADPH + Acetate + 2 H+  (cytosol)
   Genes: mcat:MC25239_00561 or mboi:DQF64_03880

13. Aldehyde Dehydrogenase, Putative (Aldh), EC 1.2.1.3, 1.2.1.5
   H2O + NAD + Acetaldehyde ⇌ NADH + Acetate + 2 H+  (cytosol)
   Genes: sld:T261_0279

14. 3-PGK, EC 2.7.2.3
   3-Phosphoglycerate + ATP ⇌ ADP + 1,3-Bisphospho-D-glycerate  (cytosol)
   Genes: mct:MCR_1030

15. 3-phosphoglyceraldehyde dehydrogenase, EC 1.2.1.12, 1.2.1.59
   NAD + Phosphate + Glyceraldehyde3-phosphate ⇌ 1,3-Bisphospho-D-glycerate + NADH + H+  (cytosol)
   Genes: mct:MCR_1222 or mct:MCR_0663

16. 1,6-Diphosphofructose aldolase, EC 4.1.2.13
   1,6-di-O-phosphonato-beta-D-fructofuranose ⇌ Glycerone-phosphate + Glyceraldehyde3-phosphate  (cytosol)
   Genes: mct:MCR_1028

17. Triosephosphate Isomerase, EC 5.3.1.1
   Glyceraldehyde3-phosphate ⇌ Glycerone-phosphate  (cytosol)
   Genes: mcs:DR90_191

18. 2-Phospho-D-glycerate 2,3-phosphomutase, EC 5.4.2.1, 5.4.2.11, 5.4.2.12
   3-Phosphoglycerate ⇌ 2-Phospho-D-glycerate  (cytosol)
   Genes: nmk:CHR53_01350 or mct:MCR_0820 or mcat:MC25239_01048

19. RXN-6182, EC 5.3.1.9
   6-O-phosphonato-alpha-D-glucopyranose ⇌ 6-O-phosphonato-beta-D-fructofuranose  (cytosol)
   Genes: mcat:MC25239_01721

20. D-fructose 1,6-diphosphatase, EC 3.1.3.11
   H2O + 1,6-di-O-phosphonato-beta-D-fructofuranose ⇌ Phosphate + 6-O-phosphonato-beta-D-fructofuranose  (cytosol)
   Genes: mct:MCR_0403

Subsystem: Glycolysis / Gluconeogenesis